Citrate cycle (TCA cycle) - Vibrio cholerae O1 MJ-1236
KEGG pathway vcj00020
Organism: Vibrio cholerae O1 MJ-1236 (Prokaryotes > Bacteria > other Gammaproteobacteria > Vibrio)
The steps and any description are KEGG's general ones. This genome's genes are matched to them by orthology.
Class: Metabolism > Carbohydrate metabolism

The citrate cycle (TCA cycle, Krebs cycle) is an important aerobic pathway for the final steps of the oxidation of carbohydrates and fatty acids. The cycle starts with acetyl-CoA, the activated form of acetate, derived from glycolysis and pyruvate oxidation for carbohydrates and from beta oxidation of fatty acids. The two-carbon acetyl group in acetyl-CoA is transferred to the four-carbon compound of oxaloacetate to form the six-carbon compound of citrate. In a series of reactions two carbons in citrate are oxidized to CO2 and the reaction pathway supplies NADH for use in the oxidative phosphorylation and other metabolic processes. The pathway also supplies important precursor metabolites including 2-oxoglutarate. At the end of the cycle the remaining four-carbon part is transformed back to oxaloacetate. According to the genome sequence data, many organisms seem to lack genes for the full cycle, but contain genes for specific segments.

Citrate cycle (TCA cycle, Krebs cycle) (module M00009, complete in this genome)
(1) Acetyl-CoA + Oxaloacetate <=> Citrate. Citrate + CoA <=> Acetyl-CoA + H2O + Oxaloacetate (R00351, EC 2.3.3.1, 2.3.3.5). Catalysed by citrate synthase: VCD_002275; 2-methylcitrate synthase: VCD_003002.
(2) Citrate <=> Isocitrate. Citrate <=> cis-Aconitate + H2O (R01325, EC 4.2.1.3). Catalysed by aconitate hydratase 2 / 2-methylisocitrate dehydratase: VCD_003805. Then: Isocitrate <=> cis-Aconitate + H2O (R01900, EC 4.2.1.3). Catalysed by aconitate hydratase 2 / 2-methylisocitrate dehydratase: VCD_003805. Alternatively: Citrate <=> Isocitrate (R01324, EC 4.2.1.3). Catalysed by aconitate hydratase 2 / 2-methylisocitrate dehydratase: VCD_003805.
(3) Isocitrate => 2-Oxoglutarate. Isocitrate + NADP+ <=> Oxalosuccinate + NADPH + H+ (R01899, EC 1.1.1.42). Catalysed by isocitrate dehydrogenase: VCD_003201. Then: Oxalosuccinate <=> 2-Oxoglutarate + CO2 (R00268, EC 1.1.1.42). Catalysed by isocitrate dehydrogenase: VCD_003201. Alternatively: Isocitrate + NADP+ <=> 2-Oxoglutarate + CO2 + NADPH + H+ (R00267, EC 1.1.1.42). Catalysed by isocitrate dehydrogenase: VCD_003201.
(4) 2-Oxoglutarate + Enzyme N6-(lipoyl)lysine => [Dihydrolipoyllysine-residue succinyltransferase] S-succinyldihydrolipoyllysine. 2-Oxoglutarate + Thiamin diphosphate <=> 3-Carboxy-1-hydroxypropyl-ThPP + CO2 (R00621, EC 1.2.4.2). Catalysed by 2-oxoglutarate dehydrogenase E1 component: VCD_002280. Then: 3-Carboxy-1-hydroxypropyl-ThPP + Enzyme N6-(lipoyl)lysine <=> [Dihydrolipoyllysine-residue succinyltransferase] S-succinyldihydrolipoyllysine + Thiamin diphosphate (R03316, EC 1.2.4.2). Catalysed by 2-oxoglutarate dehydrogenase E1 component: VCD_002280. Alternatively: 2-Oxoglutarate + Enzyme N6-(lipoyl)lysine <=> [Dihydrolipoyllysine-residue succinyltransferase] S-succinyldihydrolipoyllysine + CO2 (R01700, EC 1.2.4.2). Catalysed by 2-oxoglutarate dehydrogenase E1 component: VCD_002280.
(5) [Dihydrolipoyllysine-residue succinyltransferase] S-succinyldihydrolipoyllysine <=> Succinyl-CoA + Enzyme N6-(dihydrolipoyl)lysine. Succinyl-CoA + Enzyme N6-(dihydrolipoyl)lysine <=> CoA + [Dihydrolipoyllysine-residue succinyltransferase] S-succinyldihydrolipoyllysine (R02570, EC 2.3.1.61). Catalysed by 2-oxoglutarate dehydrogenase E2 component (dihydrolipoamide succinyltransferase): VCD_002281.
(6) Enzyme N6-(dihydrolipoyl)lysine <=> Enzyme N6-(lipoyl)lysine. Enzyme N6-(dihydrolipoyl)lysine + NAD+ <=> Enzyme N6-(lipoyl)lysine + NADH + H+ (R07618, EC 1.8.1.4). Catalysed by dihydrolipoyl dehydrogenase: VCD_001725, VCD_001943.
(7) Succinyl-CoA <=> Succinate. ATP + Succinate + CoA <=> ADP + Orthophosphate + Succinyl-CoA (R00405, EC 6.2.1.5). Catalysed by succinyl-CoA synthetase alpha subunit: VCD_002283; succinyl-CoA synthetase beta subunit: VCD_002282.
(8) Succinate <=> Fumarate. Quinone + Succinate <=> Hydroquinone + Fumarate (R02164, EC 1.3.5.1). Catalysed by succinate dehydrogenase flavoprotein subunit: VCD_002278; succinate dehydrogenase iron-sulfur subunit: VCD_002279; succinate dehydrogenase cytochrome b subunit: VCD_002276; succinate dehydrogenase membrane anchor subunit: VCD_002277; succinate dehydrogenase flavoprotein subunit: VCD_001710; succinate dehydrogenase iron-sulfur subunit: VCD_001709; succinate dehydrogenase subunit C: VCD_001708.
(9) Fumarate <=> (S)-Malate. (S)-Malate <=> Fumarate + H2O (R01082, EC 4.2.1.2). Catalysed by fumarate hydratase, class I: VCD_003032; fumarate hydratase, class II: VCD_002804.
(10) (S)-Malate <=> Oxaloacetate. (S)-Malate + NAD+ <=> Oxaloacetate + NADH + H+ (R00342, EC 1.1.1.37). Catalysed by malate dehydrogenase: VCD_001175.

Compounds on the reference map, across all species
Pyruvate; Acetyl-CoA; 2-Oxoglutarate; Oxaloacetate; Succinate; Thiamin diphosphate; Phosphoenolpyruvate; Succinyl-CoA; Fumarate; (S)-Malate; Citrate; Isocitrate; cis-Aconitate; 2-(alpha-Hydroxyethyl)thiamine diphosphate; Oxalosuccinate; 3-Carboxy-1-hydroxypropyl-ThPP; Enzyme N6-(lipoyl)lysine; Enzyme N6-(dihydrolipoyl)lysine; [Dihydrolipoyllysine-residue succinyltransferase] S-succinyldihydrolipoyllysine; [Dihydrolipoyllysine-residue acetyltransferase] S-acetyldihydrolipoyllysine

Modules complete in this genome
Citrate cycle, first carbon oxidation, oxaloacetate => 2-oxoglutarate (M00010)
Citrate cycle, second carbon oxidation, 2-oxoglutarate => oxaloacetate (M00011)
Gluconeogenesis, oxaloacetate => fructose-6P (M00003)
Citrate cycle (TCA cycle, Krebs cycle) (M00009)
Pyruvate oxidation, pyruvate => acetyl-CoA (M00307)
Methylcitrate cycle (M00982)

Related pathways
Glycolysis / Gluconeogenesis; Ascorbate and aldarate metabolism; Fatty acid biosynthesis; Fatty acid degradation; Oxidative phosphorylation; Arginine biosynthesis; Alanine, aspartate and glutamate metabolism; Valine, leucine and isoleucine degradation; Tyrosine metabolism; D-Amino acid metabolism; Glyoxylate and dicarboxylate metabolism
